Path2Models BMID000000142772: Tryptophan metabolism
Organism: Pseudomonas stutzeri RCH2
9 reactions and 19 genes.
The model assigns no subsystems; reactions are grouped by the KEGG pathway of their KEGG reaction, so a group may be only a fragment of its pathway. Arrows are two-way because the pipeline did not curate directions.

1. (S)-3-Hydroxybutanoyl-CoA hydro-lyase (MNXR1863_i), EC 4.2.1.-, 4.2.1.116, 4.2.1.17, 4.2.1.55
   H2O + crotonoyl-CoA(4-) <=> (S)-3-hydroxybutanoyl-CoA(4-)  (intracellular)
   Genes: Psest_2076 or Psest_2437 or Psest_2654 or Psest_2720
   KEGG R03026

2. (S)-3-Hydroxybutanoyl-CoA:NAD+ oxidoreductase (MNXR2899_i), EC 1.1.1.157, 1.1.1.211, 1.1.1.35
   H(+) + NADH(2-) + acetoacetyl-CoA(4-) <=> (S)-3-hydroxybutanoyl-CoA(4-) + NAD(+)  (intracellular)
   Genes: Psest_2654 or Psest_4235 or Psest_3800
   KEGG R01975

3. 2-oxoadipate dehydrogenase complex (MNXR103_i), EC 1.2.1.52, 1.2.4.2, 1.8.1.4, 2.3.1.61
   CoA + 2-oxoadipate(2-) + NAD(+) <=> NADH(2-) + CO(2) + glutaryl-CoA(5-)  (intracellular)
   Genes: Psest_2494
   KEGG R01933

4. Glutaryl-CoA:(acceptor) 2,3-oxidoreductase (decarboxylating) (MNXR58248_i), EC 1.3.8.6, 1.3.99.7
   CO(2) + crotonoyl-CoA(4-) + a reduced electron-transfer flavoprotein <=> Electron-transferring flavoprotein + glutaryl-CoA(5-)  (intracellular)
   Genes: Psest_3830
   KEGG R02488

5. Indole-3-acetaldehyde:NAD+ oxidoreductase (MNXR654_i), EC 1.2.1.3
   H2O + indole-3-acetaldehyde + NAD(+) <=> 2 H(+) + NADH(2-) + indole-3-acetate  (intracellular)
   Genes: Psest_0375 or Psest_0671 or Psest_2276
   KEGG R02678

6. 5-Hydroxyindoleacetaldehyde:NAD+ oxidoreductase (MNXR275_i), EC 1.2.1.3
   2 H(+) + NADH(2-) + (5-hydroxyindol-3-yl)acetate <=> (5-hydroxyindol-3-yl)acetaldehyde + H2O + NAD(+)  (intracellular)
   Genes: Psest_0375 or Psest_0671 or Psest_2276
   KEGG R04903

7. 5-hydroxyindoleacetaldehyde:oxygen oxidoreductase (MNXR274_i), EC 1.2.3.1
   H(+) + (5-hydroxyindol-3-yl)acetate + hydrogen peroxide <=> (5-hydroxyindol-3-yl)acetaldehyde + H2O + dioxygen  (intracellular)
   Genes: Psest_0375 or Psest_0671 or Psest_2276
   KEGG R04904

8. R02670 (MNXR46091_i), EC 1.11.1.21, 1.11.1.6
   2 H(+) + 2 hydrogen peroxide + 2 superoxide + Cinnavalininate <=> 2 3-hydroxyanthranilate + 4 dioxygen  (intracellular)
   Genes: Psest_0775 or Psest_3578 or Psest_4313 or Psest_2741
   KEGG R02670

9. Acetyl-CoA:acetyl-CoA C-acetyltransferase (MNXR341_i), EC 2.3.1.16, 2.3.1.9
   CoA + acetoacetyl-CoA(4-) <=> 2 acetyl-CoA(4-)  (intracellular)
   Genes: Psest_1076 or Psest_1829 or Psest_2446 or Psest_2476
   KEGG R00238